One subsystem of lane122s000520_bin.1.p (franciscozorrilla/soil_auxo), a genome-scale metabolic model of an organism or community that the file does not name: 4 reactions and 6 genes.
The model file names no subsystems; reactions are grouped by the subsystem or pathway that their identifiers have in BiGG, VMH, KEGG or MetaCyc, so a group may be only a fragment of its pathway.

1. Methylglyoxal synthase, EC 4.2.3.3
   Dihydroxyacetone phosphate → Methylglyoxal + Phosphate  (cytosol)
   Genes: NODE_21_length_80936_cov_36_341100_71 (can also be spontaneous)
   Rhea 17937, 17938; KEGG R01016; MetaNetX MNXR101551

2. Aldose reductase (methylglyoxal), EC 1.1.1.-
   H+ + Methylglyoxal + NADPH → Acetol cytosol + NADP+  (cytosol)
   Genes: NODE_13_length_129471_cov_36_369785_68 or NODE_2_length_252337_cov_38_552993_148 or NODE_9_length_149101_cov_33_064171_74
   Rhea 27986, 27987; KEGG R02528; MetaNetX MNXR95788

3. Lactoylglutathione lyase, EC 4.4.1.5
   Reduced glutathione + Methylglyoxal → (R)-S-Lactoylglutathione  (cytosol)
   Genes: NODE_23_length_76742_cov_30_671389_10
   Rhea 19069, 19070; KEGG R02530; MetaNetX MNXR100355

4. Hydroxyacylglutathione hydrolase, EC 3.1.2.6
   H2O + (R)-S-Lactoylglutathione → Reduced glutathione + H+ + D-Lactate  (cytosol)
   Genes: NODE_14_length_111678_cov_27_842421_106
   Rhea 25245, 25246; KEGG R01736; MetaNetX MNXR100353

Genes: NODE_13_length_129471_cov_36_369785_68, NODE_2_length_252337_cov_38_552993_148, NODE_9_length_149101_cov_33_064171_74, NODE_14_length_111678_cov_27_842421_106, NODE_23_length_76742_cov_30_671389_10, NODE_21_length_80936_cov_36_341100_71

Subsystem: Methylglyoxal Metabolism